Gut microbiome atlas model msp_0183: Streptomycin biosynthesis
Organism: [Acetobacter] sp. 46 36 & CAG:267 / Alphaproteobacteria bacterium UBA7083 (metagenomic species pangenome msp_0183)
6 reactions.
The model file names no subsystems; reactions are grouped by the subsystem or pathway that their identifiers have in BiGG, VMH, KEGG or MetaCyc, so a group may be only a fragment of its pathway.

1. ATP:D-glucose 6-phosphotransferase (rxn00216), EC 2.7.1.1, 2.7.1.2
   ATP + D-Glucose => ADP + D-glucose-6-phosphate  (cytosol)

2. 1D-myo-Inositol 3-phosphate phosphahydrolase (rxn00883), EC 3.1.3.25
   H2O + Inositol 3-phosphate => Phosphate + H+ + L-Inositol  (cytosol)

3. dTTP:alpha-D-glucose-1-phosphate thymidylyltransferase (rxn01675), EC 2.7.7.24, 2.7.7.33
   Glucose-1-phosphate + TTP <=> PPi + dTDPglucose  (cytosol)

4. dTDPglucose 4,6-hydro-lyase (rxn01997), EC 4.2.1.46
   dTDPglucose => H2O + dTDP-4-oxo-6-deoxy-D-glucose  (cytosol)

5. dTDP-4-dehydro-6-deoxy-D-glucose 3,5-epimerase (rxn02000), EC 5.1.3.13
   dTDP-4-oxo-6-deoxy-D-glucose <=> dTDP-4-oxo-L-rhamnose  (cytosol)

6. dTDP-6-deoxy-L-mannose:NADP+ 4-oxidoreductase (rxn02003), EC 1.1.1.133
   NADPH + H+ + dTDP-4-oxo-L-rhamnose => NADP + dTDP-rhamnose  (cytosol)